Nucleotide sugar metabolism in Leuconostoc mesenteroides subsp mesenteroides J18
Subsystem of AGORA2 Leuconostoc mesenteroides subsp mesenteroides J18, a genome-scale metabolic model of Leuconostoc mesenteroides subsp mesenteroides J18, version 2.01. It holds 4 reactions and 9 genes.
Reactions are grouped by the subsystem they have in other AGORA2 strains.

- dTTP + D-Glucose 1-phosphate + proton → dTDP-glucose(2-) + Diphosphate in the cytoplasm. Glucose-1-Phosphate Thymidylyltransferase (EC 2.7.7.24), encoded by MI1_RS06415 or WP_014324932.1.
- dTDP-glucose(2-) → dTDP-4-dehydro-6-deoxy-alpha-D-glucose(2-) + Water in the cytoplasm. DTDPglucose 4, 6-Dehydratase (EC 4.2.1.46), encoded by MI1_RS06405 or WP_014324930.1.
- ADP + proton + alpha-D-Ribose 5-phosphate ⇌ ADPribose + hydrogenphosphate in the cytoplasm. ADP:D-ribose-5-phosphate adenylyltransferase, encoded by MI1_RS06455 or WP_014324940.1.
- ATP + alpha-D-Ribose 5-phosphate ⇌ ADP + proton + D-Ribose 1,5-bisphosphate in the cytoplasm. ATP:D-ribose-5-phosphate 1-phosphotransferase, encoded by WP_025268476.1 or WP_014325163.1 or MI1_RS07905.

Genes: MI1_RS06415, WP_014324932.1, MI1_RS06455, WP_014324940.1, WP_025268476.1, WP_014325163.1, MI1_RS07905, MI1_RS06405, WP_014324930.1